AGORA2 Sarcina nov ERR171266: genome-scale metabolic model of Sarcina nov ERR171266 (version 2.01)
AGORA2 reconstructs the metabolism of human-associated microbes: drafts from KBase/ModelSEED refined with the DEMETER pipeline (Heinken et al. 2023, PMID 36658342).

The model has 1214 reactions, 1100 metabolites and 758 genes. Metabolites by compartment: cytosol 957, extracellular space 143.

Subsystems (reactions, genes):
- Glycerophospholipid metabolism: 173, 25
- Exchange/demand reaction: 152, 114
- Transport, extracellular: 147, 125
- Fatty acid synthesis: 88, 8
- Cell wall biosynthesis: 62, 22
- Nucleotide interconversion: 51, 36
- Glycolysis/gluconeogenesis: 29, 33
- Vitamin B12 metabolism: 24, 14
- Pyrimidine synthesis: 23, 19
- Valine, leucine, and isoleucine metabolism: 22, 12
- Pyruvate metabolism: 21, 27
- Folate metabolism: 21, 14
- Peptide metabolism: 18, 6
- Pentose phosphate pathway: 18, 22
- Arginine and proline metabolism: 17, 22
- NAD metabolism: 16, 12
- Pyrimidine catabolism: 16, 9
- Aminosugar metabolism: 14, 17
- Ubiquinone and other terpenoid-quinone biosynthesis: 14, 1
- Terpenoid backbone biosynthesis: 14, 10
- Starch and sucrose metabolism: 13, 17
- Reactions with no subsystem: 13, 15
- Methionine and cysteine metabolism: 12, 12
- Glycine, serine, alanine, and threonine metabolism: 12, 16
- Histidine metabolism: 12, 14
- Purine synthesis: 11, 9
- Fructose and mannose metabolism: 11, 17
- Purine catabolism: 10, 16
- Pentose and glucuronate interconversions: 10, 8
- CoA synthesis: 10, 8
- Vitamin B2 metabolism: 10, 8
- Phenylalanine metabolism: 10, 12
- Tryptophan metabolism: 9, 8
- Fatty acid oxidation: 8, 4
- Alanine and aspartate metabolism: 8, 11
- Citric acid cycle: 8, 4
- Vitamin B6 metabolism: 7, 4
- Glutamate metabolism: 7, 14
- Urea cycle: 7, 7
- Thiamine metabolism: 7, 10
- Lysine metabolism: 6, 5
- Glyoxylate and dicarboxylate metabolism: 6, 7
- Plant polysaccharide degradation: 5, 7
- Heme synthesis: 5, 5
- Galactose metabolism: 5, 10
- Propanoate metabolism: 4, 6
- Beta-alanine metabolism: 4, 2
- Nucleotide salvage pathway: 4, 5
- Glutathione metabolism: 4, 8
- Butanoate metabolism: 3, 3
- Cholesterol metabolism: 3, 3
- Tyrosine metabolism: 3, 6
- ROS detoxification: 3, 5
- Unassigned: 3, 2
- Aminobenzoate degradation: 2, 2
- Sulfur metabolism: 2, 3
- Nucleotide sugar metabolism: 2, 2
- Lipopolysaccharide biosynthesis: 2, 2
- tRNA Charging: 2, 2
- Nitrogen metabolism: 2, 1
- Others: 2, 2
- Biotin metabolism: 1, 3
- Benzoate degradation: 1, 2
- Tetrahydrobiopterin metabolism: 1, 1
- Miscellaneous: 1, 2
- Squalene and cholesterol synthesis: 1, 2
- Oxidative phosphorylation: 1, 1
- Selenoamino acid metabolism: 1, 1